Pathway: Citrate cycle (TCA cycle) - Enterobacter sp. R4-368
KEGG pathway enr00020
Organism: Enterobacter sp. R4-368 (Prokaryotes > Bacteria > Enterobacteria > Enterobacter)
Genes are placed on KEGG's reference pathway by orthology. The organism may not use every step.
Class: Metabolism > Carbohydrate metabolism

## Citrate cycle (TCA cycle, Krebs cycle) (module M00009, complete in this genome)
(1) Acetyl-CoA + Oxaloacetate <=> Citrate. Citrate + CoA <=> Acetyl-CoA + H2O + Oxaloacetate (R00351, EC 2.3.3.1). Catalysed by citrate synthase: gltA (H650_22310).
(2) Citrate <=> Isocitrate. Citrate <=> cis-Aconitate + H2O (R01325, EC 4.2.1.3). Catalysed by aconitate hydratase: H650_01920; aconitate hydratase 2 / 2-methylisocitrate dehydratase: H650_19430. Then: Isocitrate <=> cis-Aconitate + H2O (R01900, EC 4.2.1.3). Catalysed by aconitate hydratase: H650_01920; aconitate hydratase 2 / 2-methylisocitrate dehydratase: H650_19430. Alternatively: Citrate <=> Isocitrate (R01324, EC 4.2.1.3). Catalysed by aconitate hydratase: H650_01920; aconitate hydratase 2 / 2-methylisocitrate dehydratase: H650_19430.
(3) Isocitrate => 2-Oxoglutarate. Isocitrate + NADP+ <=> Oxalosuccinate + NADPH + H+ (R01899, EC 1.1.1.42). Catalysed by isocitrate dehydrogenase: H650_24790. Then: Oxalosuccinate <=> 2-Oxoglutarate + CO2 (R00268, EC 1.1.1.42). Catalysed by isocitrate dehydrogenase: H650_24790. Alternatively: Isocitrate + NADP+ <=> 2-Oxoglutarate + CO2 + NADPH + H+ (R00267, EC 1.1.1.42). Catalysed by isocitrate dehydrogenase: H650_24790.
(4) 2-Oxoglutarate + Enzyme N6-(lipoyl)lysine => [Dihydrolipoyllysine-residue succinyltransferase] S-succinyldihydrolipoyllysine. 2-Oxoglutarate + Thiamin diphosphate <=> 3-Carboxy-1-hydroxypropyl-ThPP + CO2 (R00621, EC 1.2.4.2). Catalysed by 2-oxoglutarate dehydrogenase E1 component: H650_22335. Then: 3-Carboxy-1-hydroxypropyl-ThPP + Enzyme N6-(lipoyl)lysine <=> [Dihydrolipoyllysine-residue succinyltransferase] S-succinyldihydrolipoyllysine + Thiamin diphosphate (R03316, EC 1.2.4.2). Catalysed by 2-oxoglutarate dehydrogenase E1 component: H650_22335. Alternatively: 2-Oxoglutarate + Enzyme N6-(lipoyl)lysine <=> [Dihydrolipoyllysine-residue succinyltransferase] S-succinyldihydrolipoyllysine + CO2 (R01700, EC 1.2.4.2). Catalysed by 2-oxoglutarate dehydrogenase E1 component: H650_22335.
(5) [Dihydrolipoyllysine-residue succinyltransferase] S-succinyldihydrolipoyllysine <=> Succinyl-CoA + Enzyme N6-(dihydrolipoyl)lysine. Succinyl-CoA + Enzyme N6-(dihydrolipoyl)lysine <=> CoA + [Dihydrolipoyllysine-residue succinyltransferase] S-succinyldihydrolipoyllysine (R02570, EC 2.3.1.61). Catalysed by 2-oxoglutarate dehydrogenase E2 component (dihydrolipoamide succinyltransferase): H650_22340.
(6) Enzyme N6-(dihydrolipoyl)lysine <=> Enzyme N6-(lipoyl)lysine. Enzyme N6-(dihydrolipoyl)lysine + NAD+ <=> Enzyme N6-(lipoyl)lysine + NADH + H+ (R07618, EC 1.8.1.4). Catalysed by dihydrolipoyl dehydrogenase: H650_19415.
(7) Succinyl-CoA <=> Succinate. ATP + Succinate + CoA <=> ADP + Orthophosphate + Succinyl-CoA (R00405, EC 6.2.1.5). Catalysed by succinyl-CoA synthetase alpha subunit: H650_22350; succinyl-CoA synthetase beta subunit: sucC (H650_22345).
(8) Succinate <=> Fumarate. Quinone + Succinate <=> Hydroquinone + Fumarate (R02164, EC 1.3.5.1). Catalysed by succinate dehydrogenase flavoprotein subunit: sdhA (H650_22325); succinate dehydrogenase iron-sulfur subunit: sdhB (H650_22330); succinate dehydrogenase cytochrome b subunit: sdhC (H650_22315); succinate dehydrogenase membrane anchor subunit: sdhD (H650_22320); succinate dehydrogenase flavoprotein subunit: H650_17450; succinate dehydrogenase iron-sulfur subunit: H650_17445; succinate dehydrogenase subunit C: H650_17440; succinate dehydrogenase subunit D: H650_17435.
(9) Fumarate <=> (S)-Malate. (S)-Malate <=> Fumarate + H2O (R01082, EC 4.2.1.2). Catalysed by fumarate hydratase D: H650_04310; fumarate hydratase, class I: H650_00995, H650_03855; fumarate hydratase, class II: fumC (H650_03850).
(10) (S)-Malate => Oxaloacetate. (S)-Malate + NAD+ <=> Oxaloacetate + NADH + H+ (R00342, EC 1.1.1.37). Catalysed by malate dehydrogenase: H650_12645. Alternatively: (S)-Malate + Quinone <=> Oxaloacetate + Hydroquinone (R00361, EC 1.1.5.4). Catalysed by malate dehydrogenase (quinone): H650_01030, H650_07075.

## Pyruvate oxidation, pyruvate => acetyl-CoA (module M00307, complete in this genome)
(1) Pyruvate + Thiamin diphosphate => 2-(alpha-Hydroxyethyl)thiamine diphosphate. Pyruvate + Thiamin diphosphate <=> 2-(alpha-Hydroxyethyl)thiamine diphosphate + CO2 (R00014, EC 1.2.4.1). Catalysed by pyruvate dehydrogenase E1 component: aceE (H650_19405).
(2) 2-(alpha-Hydroxyethyl)thiamine diphosphate + Enzyme N6-(lipoyl)lysine <=> [Dihydrolipoyllysine-residue acetyltransferase] S-acetyldihydrolipoyllysine + Thiamin diphosphate (R03270, EC 1.2.4.1). Catalysed by pyruvate dehydrogenase E1 component: aceE.
(3) [Dihydrolipoyllysine-residue acetyltransferase] S-acetyldihydrolipoyllysine <=> Acetyl-CoA + Enzyme N6-(dihydrolipoyl)lysine. Acetyl-CoA + Enzyme N6-(dihydrolipoyl)lysine <=> CoA + [Dihydrolipoyllysine-residue acetyltransferase] S-acetyldihydrolipoyllysine (R02569, EC 2.3.1.12). Catalysed by pyruvate dehydrogenase E2 component (dihydrolipoyllysine-residue acetyltransferase): aceF (H650_19410).
Alternative to steps 1-3: Pyruvate => Acetyl-CoA. Pyruvate + CoA + NAD+ <=> Acetyl-CoA + CO2 + NADH + H+ (R00209, EC 1.2.1.104). Catalysed by pyruvate dehydrogenase E1 component: aceE; dihydrolipoyl dehydrogenase: H650_19415; pyruvate dehydrogenase E2 component (dihydrolipoyllysine-residue acetyltransferase): aceF. Alternatively: 2 Reduced ferredoxin + Acetyl-CoA + CO2 + 2 H+ <=> 2 Oxidized ferredoxin + Pyruvate + CoA (R01196, EC 1.2.7.1). Catalysed by pyruvate-ferredoxin/flavodoxin oxidoreductase: H650_02155, H650_03205. Alternatively: Pyruvate + CoA + Oxidized flavodoxin <=> Acetyl-CoA + CO2 + Reduced flavodoxin (R10866, EC 1.2.8.1). Catalysed by pyruvate-ferredoxin/flavodoxin oxidoreductase: H650_02155, H650_03205.
(4) Enzyme N6-(dihydrolipoyl)lysine <=> Enzyme N6-(lipoyl)lysine. Reaction R07618 (H650_19415), as in step 6 of module M00009.

## Further reactions
Oxaloacetate => Phosphoenolpyruvate. ATP + Oxaloacetate <=> ADP + Phosphoenolpyruvate + CO2 (R00341, EC 4.1.1.49). Catalysed by phosphoenolpyruvate carboxykinase (ATP): H650_13410.

## Modules complete in this genome
Citrate cycle, first carbon oxidation, oxaloacetate => 2-oxoglutarate (M00010)
Citrate cycle, second carbon oxidation, 2-oxoglutarate => oxaloacetate (M00011)
Gluconeogenesis, oxaloacetate => fructose-6P (M00003)
Citrate cycle (TCA cycle, Krebs cycle) (M00009)
Pyruvate oxidation, pyruvate => acetyl-CoA (M00307)
